Gut microbiome atlas model msp_0003: Phenylalanine, tyrosine and tryptophan biosynthesis
Organism: Bacteroides cellulosilyticus (metagenomic species pangenome msp_0003)
18 reactions.
The model file names no subsystems; reactions are grouped by the subsystem or pathway that their identifiers have in BiGG, VMH, KEGG or MetaCyc, so a group may be only a fragment of its pathway.

reaction | equation | compartment | EC | gene rule | PMID
L-Serine hydro-lyase (adding indoleglycerol-phosphate) | L-Serine + indol → H2O + L-Tryptophan | cytosol | 4.2.1.20 | - | -
L-Arogenate hydro-lyase (decarboxylating) | H+ + Pretyrosine → H2O + CO2 + L-Phenylalanine | cytosol | 4.2.1.51, 4.2.1.91 | - | -
Phosphoenolpyruvate:D-erythrose-4-phosphate | H2O + Phosphoenolpyruvate + D-Erythrose4-phosphate → Phosphate + H+ + DAHP | cytosol | 2.5.1.54, 4.1.2.15 | - | -
2-Dehydro-3-deoxy-D-arabino-heptonate 7-phosphate phosphate-lyase | DAHP → Phosphate + H+ + 5-Dehydroquinate | cytosol | 4.2.3.4, 4.6.1.3 | - | -
3-Dehydroquinate hydro-lyase | 5-Dehydroquinate → H2O + 3-Dehydroshikimate | cytosol | 4.2.1.10 | - | -
Shikimate:NADP+ 5-oxidoreductase | NADP + Shikimate ⇌ NADPH + H+ + 3-Dehydroshikimate | cytosol | 1.1.1.25, 1.1.1.282 | - | -
(1S,2R)-1-C-(indol-3-yl)glycerol 3-phosphate | Glyceraldehyde3-phosphate + indol → Indoleglycerol phosphate | cytosol | 4.1.2.8, 4.2.1.20 | - | -
ATP:shikimate 3-phosphotransferase | ATP + Shikimate → ADP + 3-phosphoshikimate | cytosol | 2.7.1.71 | - | -
Phosphoenolpyruvate:3-phosphoshikimate | Phosphoenolpyruvate + 3-phosphoshikimate ⇌ Phosphate + H+ + 5-O--1-Carboxyvinyl-3-phosphoshikimate | cytosol | 2.5.1.19 | - | -
5-O-(1-Carboxyvinyl)-3-phosphoshikimate phosphate-lyase | 5-O--1-Carboxyvinyl-3-phosphoshikimate → Phosphate + H+ + Chorismate | cytosol | 4.2.3.5 | - | -
Chorismate pyruvate-lyase (amino-accepting) | NH3 + Chorismate → H2O + Pyruvate + H+ + Anthranilate | cytosol | 4.1.3.27 | - | -
N-(5-Phospho-D-ribosyl)anthranilate:pyrophosphate | Anthranilate + PRPP → PPi + N-5-phosphoribosyl-anthranilate | cytosol | 2.4.2.18 | - | -
N-(5-Phospho-beta-D-ribosyl)anthranilate ketol-isomerase | N-5-phosphoribosyl-anthranilate ⇌ 1-(2-carboxyphenylamino)-1-deoxyribulose 5-phosphate | cytosol | 5.3.1.24 | - | -
1-(2-Carboxyphenylamino)-1-deoxy-D-ribulose-5-phosphate | H+ + 1-(2-carboxyphenylamino)-1-deoxyribulose 5-phosphate → H2O + CO2 + Indoleglycerol phosphate | cytosol | 4.1.1.48 | - | -
Chorismate pyruvate-lyase (amino-accepting) | L-Glutamine + Chorismate → Pyruvate + L-Glutamate + H+ + Anthranilate | cytosol | 4.1.3.27 | - | -
Chorismate pyruvatemutase | Chorismate → Prephenate | cytosol | 5.4.99.5 | - | -
Prephenate hydro-lyase (decarboxylating) | H+ + Prephenate → H2O + CO2 + Phenylpyruvate | cytosol | 4.2.1.51, 4.2.1.91 | - | -
Prephenate:NAD+ oxidoreductase(decarboxylating) | NAD + Prephenate → NADH + CO2 + p-hydroxyphenylpyruvate | cytosol | 1.3.1.12, 1.3.1.43, 1.3.1.52 | - | -